Pathway: Mycolic acid biosynthesis - Rickettsia conorii subsp. heilongjiangensis
KEGG pathway rhe00074
Organism: Rickettsia conorii subsp. heilongjiangensis (Prokaryotes > Bacteria > Alphaproteobacteria > Rickettsia)
Derived from the reference map by orthology, which does not show that the pathway is active here.
Only part of this genome's gene assignments is listed here.
Class: Metabolism > Lipid metabolism

Mycolic acids are alpha-alkyl, beta-hydroxy long-chain fatty acids, which are essential components of the cell walls of mycobacteria and related bacteria such as Nocardia and Rhodococcus. The structures of mycolic acids are composed of a meromycolic chain and an alpha-branch. Functional groups and carbon chain lengths vary depending on the genus, species and strain levels of bacteria. Corynebacteria also synthesize mycolic acids, called corynomycolic acids, which are shorter and less modified than mycobacterial mycolic acids. In mycobacteria, the biosynthetic pathway starts with de novo synthesis and elongation of fatty acids by FAS I and FAS II, respectively. FAS II products undergo further elongation, desaturation and modification to produce meromycolic acids, while carboxylation of very-long-chain acyl-CoA further elongated by FAS I yields carboxyacyl-CoA (alpha-branch). Mycolic beta-ketoester formed by condensation of the activated meromycolic chain and the carboxylated acyl chain, upon reduction, leads to the mature mycolate, TMM (trehalose monomycolate). Mycolyltransferase (Ag85) then catalyzes the transfer of a mycolate from TMM to the cell wall arabinogalactan and to other TMMs to form mAGP and TDM (trehalose dimycolate), respectively.

## Reactions
* Malonyl-CoA + Acyl-carrier protein => Malonyl-[acyl-carrier protein]. Malonyl-CoA + Acyl-carrier protein <=> CoA + Malonyl-[acyl-carrier protein] (R01626, EC 2.3.1.39). Catalysed by [acyl-carrier-protein] S-malonyltransferase: Rh054_06165.
* Apo-[acyl-carrier protein] => Acyl-carrier protein. CoA + Apo-[acyl-carrier protein] <=> Adenosine 3',5'-bisphosphate + Acyl-carrier protein (R01625, EC 2.7.8.7). Catalysed by holo-[acyl-carrier protein] synthase: acpS (Rh054_04870).
